model_r7 (LabFisUFV/lista-GEM): beta-Alanine metabolism
Organism: an organism or community that the file does not name
16 reactions and 15 genes.
The model file names no subsystems; reactions are grouped by the subsystem or pathway that their identifiers have in BiGG, VMH, KEGG or MetaCyc, so a group may be only a fragment of its pathway.

1. aldehyde dehydrogenase (3-aminopropanal, NAD), EC 1.2.1.3
   3-aminopropanal + H2O + NAD -> beta-alanine + 2 H+ + NADH  (cytoplasm)
   Genes: ODQ69191.1 or ODQ69510.1 or ODQ70419.1 or ODQ70788.1 or ODQ72007.1 or ODQ73381.1 or ODQ75322.1
   Note: Included by getModelFromHomology

2. pantothenate synthase, EC 6.3.2.1
   (R)-pantoate + ATP + beta-alanine -> (R)-pantothenate + AMP + diphosphate + H+  (cytoplasm)
   Genes: ODQ74661.1
   Note: Included by getModelFromHomology

3. aldehyde dehydrogenase (acetaldehyde, NADP), EC 1.2.1.4
   acetaldehyde + H2O + NADP(+) -> acetate + 2 H+ + NADPH  (cytoplasm)
   Genes: ODQ69191.1 or ODQ69510.1 or ODQ70419.1 or ODQ72007.1 or ODQ73381.1 or ODQ75322.1
   Note: Included by getModelFromHomology

4. aldehyde dehydrogenase (acetylaldehyde, NAD), EC 1.2.1.5
   acetaldehyde + H2O + NAD -> acetate + 2 H+ + NADH  (mitochondrion)
   Genes: ODQ69191.1 or ODQ69510.1 or ODQ70419.1 or ODQ71777.1 or ODQ72007.1 or ODQ73381.1 or ODQ75322.1
   Note: Included by getModelFromHomology

5. aldehyde dehydrogenase (acetylaldehyde, NADP), EC 1.2.1.5
   acetaldehyde + H2O + NADP(+) -> acetate + 2 H+ + NADPH  (mitochondrion)
   Genes: ODQ69191.1 or ODQ69510.1 or ODQ70419.1 or ODQ71777.1 or ODQ72007.1 or ODQ73381.1 or ODQ75322.1
   Note: Included by getModelFromHomology

6. aldehyde dehydrogenase (indole-3-acetaldehyde, NAD), EC 1.2.1.5
   H2O + indol-3-ylacetaldehyde + NAD -> 2 H+ + indole-3-acetate + NADH  (mitochondrion)
   Genes: ODQ69191.1 or ODQ69510.1 or ODQ70419.1 or ODQ71777.1 or ODQ72007.1 or ODQ73381.1 or ODQ75322.1
   Note: Included by getModelFromHomology

7. aldehyde dehydrogenase (indole-3-acetaldehyde, NADP), EC 1.2.1.4
   H2O + indol-3-ylacetaldehyde + NADP(+) -> 2 H+ + indole-3-acetate + NADPH  (cytoplasm)
   Genes: ODQ69191.1 or ODQ69510.1 or ODQ70419.1 or ODQ72007.1 or ODQ73381.1 or ODQ75322.1
   Note: Included by getModelFromHomology

8. aldehyde dehydrogenase (indole-3-acetaldehyde, NADP), EC 1.2.1.5
   H2O + indol-3-ylacetaldehyde + NADP(+) -> 2 H+ + indole-3-acetate + NADPH  (mitochondrion)
   Genes: ODQ69191.1 or ODQ69510.1 or ODQ70419.1 or ODQ71777.1 or ODQ72007.1 or ODQ73381.1 or ODQ75322.1
   Note: Included by getModelFromHomology

9. aldehyde dehydrogenase (phenylacetaldehyde, NAD), EC 1.2.1.3
   H2O + NAD + phenylacetaldehyde -> 2 H+ + NADH + phenylacetic acid  (cytoplasm)
   Genes: ODQ69191.1 or ODQ69510.1 or ODQ70419.1 or ODQ72007.1 or ODQ73381.1 or ODQ75322.1
   Note: Included by getModelFromHomology

10. Aminobutyraldehyde dehydrogenase, EC 1.2.1.5
   4-aminobutanal + H2O + NAD -> gamma-aminobutyrate + 2 H+ + NADH  (mitochondrion)
   Genes: ODQ69191.1 or ODQ69510.1 or ODQ70419.1 or ODQ71777.1 or ODQ72007.1 or ODQ73381.1 or ODQ75322.1
   Note: Included by getModelFromHomology

11. spermidine synthase, EC 2.5.1.16
   putrescine + S-adenosylmethioninamine -> 5'-S-methyl-5'-thioadenosine + H+ + spermidine  (cytoplasm)
   Genes: ODQ73895.1 or ODQ74455.1 or ODQ76371.1
   Note: Included by getModelFromHomology

12. spermine synthase, EC 2.5.1.22
   S-adenosylmethioninamine + spermidine -> 5'-S-methyl-5'-thioadenosine + H+ + spermine  (cytoplasm)
   Genes: ODQ73895.1 or ODQ74455.1 or ODQ76371.1
   Note: Included by getModelFromHomology

13. acetaldehyde dehydrogenase, EC 1.2.1.3
   acetaldehyde + H2O + NAD -> acetate + H+ + NADH  (cytoplasm)
   Genes: ODQ69191.1 or ODQ69510.1 or ODQ70419.1 or ODQ70788.1 or ODQ71777.1 or ODQ72007.1 or ODQ73381.1 or ODQ75322.1
   Note: Included by getModelFromHomology

14. L-aspartate 1-carboxy-lyase (beta-alanine-forming), EC 4.1.1.15
   H+ + L-aspartate -> beta-alanine + CO2  (cytoplasm)
   Genes: ODQ71733.1 or ODQ71976.1
   Note: Included by getModelFromHomology

15. 4-aminobutyrate transaminase, EC 2.6.1.19
   2-oxoglutarate + gamma-aminobutyrate -> L-glutamate + succinic semialdehyde  (cytoplasm)
   Genes: ODQ74274.1
   Note: Included by getModelFromHomology

16. glutamate decarboxylase, EC 4.1.1.15
   H+ + L-glutamate -> CO2 + gamma-aminobutyrate  (cytoplasm)
   Genes: ODQ71733.1 or ODQ71976.1
   Note: Included by getModelFromHomology

Genes: ODQ74274.1, ODQ69191.1, ODQ69510.1, ODQ70419.1, ODQ70788.1, ODQ72007.1, ODQ73381.1, ODQ75322.1, ODQ71777.1, ODQ71733.1, ODQ71976.1, ODQ74661.1, ODQ73895.1, ODQ74455.1, ODQ76371.1